Amino Acid Metabolism in an organism or community that the file does not name
Subsystem of SRR9220657.asm1 (Gibbons-Lab/2021_microbiome_course_data), a genome-scale metabolic model of an organism or community that the file does not name. It holds 44 reactions and 20 genes.
The model file names no subsystems; reactions are grouped by the subsystem or pathway that their identifiers have in BiGG, VMH, KEGG or MetaCyc, so a group may be only a fragment of its pathway.

- 2 methylbutyraldehyde + H2O + NAD+ <-> 2 methyl butanoic acid + 2 H+ + NADH in the cytosol. 2 methylbutanal dehydrogenase acid forming, no gene assigned.
- (S)-2-Acetolactate + Thiamine diphosphate <-> Hydroxy ethyl Thiamin diphosphate + Pyruvate in the cytosol. Acetolactate synthase (EC 2.2.1.6), encoded by k141_121_76.
- O-Acetyl-L-serine + Reduced thioredoxin + Thiosulfate -> Acetate + L-Cysteine + Sulfite + Oxidized thioredoxin + H+ in the cytosol. O3-Acetyl-L-serine acetate-lyase (adding hydrogen sulfide), encoded by k141_10_85.
- 2-Oxoglutarate + L-Cysteine -> L-Glutamate + Mercaptopyruvate in the cytosol. Aspartate transaminase, encoded by k141_151_40.
- Ala L glu L + H2O <-> L-Alanine + L-Glutamate in the cytosol. Aminopeptidase, encoded by k141_151_121.
- L-Alanine + H2O + NAD+ -> H+ + NADH + Ammonium + Pyruvate in the cytosol. L-alanine dehydrogenase (EC 1.4.1.1), encoded by k141_5_9.
- Ala-Gln + H2O <-> L-Alanine + L-Glutamine in the cytosol. Aminopeptidase, encoded by k141_151_121.
- Ala L asp L + H2O <-> L-Alanine + L-Aspartate in the cytosol. Aminopeptidase, encoded by k141_151_121.
- H2O + H+ + Met L ala L C8H16N2O3S <-> L-Alanine + L-Methionine in the cytosol. Aminopeptidase, encoded by k141_151_121.
- Ala-L-Thr-L + H2O <-> L-Alanine + L-Threonine in the cytosol. Aminopeptidase, encoded by k141_151_121.
- L-alanylglycine + H2O <-> L-Alanine + Glycine in the cytosol. Aminopeptidase, encoded by k141_151_121.
- Ala-Leu + H2O <-> L-Alanine + L-Leucine in the cytosol. Aminopeptidase, encoded by k141_151_121.
- Ala-His + H2O <-> L-Alanine + L-Histidine in the cytosol. Aminopeptidase, encoded by k141_151_121.
- Gly-Leu + H2O <-> Glycine + L-Leucine + H+ in the cytosol. Gly-Leu aminopeptidase, encoded by k141_151_121.
- Gly asn L + H2O <-> L-Asparagine + Glycine in the cytosol. Aminopeptidase, encoded by k141_151_121.
- Gly asp L + H2O <-> L-Aspartate + Glycine in the cytosol. Aminopeptidase, encoded by k141_151_121.
- Gly-Gln + H2O <-> L-Glutamine + Glycine in the cytosol. Aminopeptidase, encoded by k141_151_121.
- 2 ATP + L-Glutamine + H2O + Bicarbonate -> 2 ADP + Carbamoyl phosphate + L-Glutamate + 2 H+ + Phosphate in the cytosol. Carbamoyl-phosphate synthase (glutamine-hydrolysing), encoded by k141_117_198 and k141_117_199.
- Carbamoyl phosphate + Ornithine <-> L-Citrulline + H+ + Phosphate in the cytosol. Ornithine carbamoyltransferase, encoded by k141_27_46.
- Gly glu L + H2O <-> L-Glutamate + Glycine in the cytosol. Aminopeptidase, encoded by k141_151_121.
- Gly-Met + H2O <-> Glycine + L-Methionine in the cytosol. Aminopeptidase, encoded by k141_151_121.
- Gly-Cys + H2O <-> L-Cysteine + Glycine + H+ in the cytosol. Gly-Cys aminopeptidase, encoded by k141_151_121.
- Gly-Phe + H2O <-> Glycine + L-Phenylalanine + H+ in the cytosol. Gly-Phe aminopeptidase, encoded by k141_151_121.
- Gly-Tyr + H2O <-> Glycine + L-Tyrosine + H+ in the cytosol. Gly-Try aminopeptidase, encoded by k141_151_121.
- O-Phospho-L-serine + L-Threonine -> L-Serine + L-Threonine O-3-phosphate in the cytosol. Threonine phosphotransferase, encoded by k141_43_158.
- Gly pro L C7H12N2O3 + H2O -> Glycine + H+ + L-Proline in the cytosol. Aminopeptidase, encoded by k141_151_121.
- NADP+ + L-Proline -> 1-Pyrroline-5-carboxylate + 2 H+ + NADPH in the cytosol. Proline oxidase (L-proline, NADP) (EC 1.5.1.2), encoded by k141_127_62.
- H2O + Proline-histidine-glutamine tripeptide -> L-Glutamate + L-Histidine + L-Proline in the cytosol. Aminopeptidase, encoded by k141_151_121.
- H2O + Lysine-glutamine-glycine tripeptide -> L-Glutamate + Glycine + L-Lysine in the cytosol. Aminopeptidase, encoded by k141_151_121.
- Glycine-glycine-glutamine tripeptide + H2O -> L-Glutamine + 2 Glycine in the cytosol. Aminopeptidase, encoded by k141_151_121.
- H2O + Serine-glutamine-glycine tripeptide -> L-Glutamate + Glycine + L-Serine in the cytosol. Aminopeptidase, encoded by k141_151_121.
- 4-Phospho-L-aspartate + NADPH + H+ <-> L-Aspartate 4-semialdehyde + NADP+ + Phosphate in the cytosol. Aspartate-semialdehyde dehydrogenase, encoded by k141_151_69.
- O-Acetyl-L-serine + L-Homocysteine -> Acetate + L-Cystathionine + H+ in the cytosol. Cystathionine gamma-lyase, encoded by k141_116_108.
- 2-Dehydro-3-deoxy-D-arabino-heptonate 7-phosphate -> 3-Dehydroquinate + Phosphate in the cytosol. 3-dehydroquinate synthase, encoded by k141_43_168.
- Acetyl-CoA + 2-Oxoglutarate + H2O + 2 H+ -> CoA + 2 Hydroxybutane 1 2 4 tricarboxylate C7H7O7 in the cytosol. Homocitrate synthase, encoded by k141_117_241.
- L-Histidinol + NAD+ -> H+ + L-Histidinal + NADH in the cytosol. L-Histidinol NAD oxidoreductase, encoded by k141_74_19.
- H2O + L-Histidinal + NAD+ -> 2 H+ + L-Histidine + NADH in the cytosol. L-Histidinal NAD oxidoreductase, encoded by k141_74_19.
- S-Adenosyl-L-homocysteine + H+ + 5 Methyltetrahydropteroyltri L glutamate C25H36N8O12 <-> S-Adenosyl-L-methionine + Tetrahydropteroyltri L glutamate C24H34N8O12 in the cytosol. 5-methyltetrahydropteroyltriglutamate methyltransferase, encoded by k141_121_20.
- H2O + 1-(5-Phosphoribosyl)-ATP -> Diphosphate + 1-(5-Phosphoribosyl)-AMP + H+ in the cytosol. Phosphoribosyl-ATP pyrophosphatase, encoded by k141_74_25.
- Phosphoenolpyruvate + Shikimate 5-phosphate <-> 5-O-(1-Carboxyvinyl)-3-phosphoshikimate + Phosphate in the cytosol. 3-phosphoshikimate 1-carboxyvinyltransferase, encoded by k141_189_110.
- 2-Methylbutanoyl-CoA + Phosphate -> 2 methylbutanoyl p + CoA in the cytosol. 2 oxobutanoyl coa phosphotransacetylation, encoded by k141_151_47.
- 2 methylbutanoyl p + ADP -> 2 methyl butanoic acid + ATP in the cytosol. 2 methylbutanoyl p acyl kinase, encoded by k141_151_46.
- L-Glutamate 5-semialdehyde + H2O + NAD+ -> L-Glutamate + 2 H+ + NADH in the cytosol. PUTA3 (EC 1.2.1.88, 1.5.1.12), encoded by k141_127_62.
- L-Homoserine + O-Phospho-L-serine -> O-Phospho-L-homoserine + L-Serine in the cytosol. Phosphoserine:homoserine phosphotransferase, encoded by k141_43_158.

Genes: k141_151_46, k141_121_76, k141_10_85, k141_5_9, k141_151_121, k141_151_69, k141_151_40, k141_117_198, k141_117_199, k141_116_108, k141_43_168, k141_117_241, k141_74_19, k141_121_20, k141_27_46, k141_74_25, k141_127_62, k141_189_110, k141_151_47, k141_43_158